Transport reactions in Homo sapiens (part 13 of 23)
Subsystem of Generic genome-scale metabolic model of Homo sapiens (QuantitativeBiology/ai-hackathon-humangem), a genome-scale metabolic model of Homo sapiens. It holds 4018 reactions and 538 genes.

1856. transport of UDP-glucuronate and UMP (cytosol to endoplasmic reticulum) (MAR04880)
   UDP-glucuronate [cytosol] + UMP [endoplasmic reticulum] <=> UDP-glucuronate [endoplasmic reticulum] + UMP [cytosol]
   Genes: SLC35D1
   Evidence: PMID 9759482

1857. transport of UDP-glucuronate (cytosol to endoplasmic reticulum) (MAR04123)
   UDP-glucuronate [cytosol] <=> UDP-glucuronate [endoplasmic reticulum]
   Evidence: PMID 16611737, 18307097

1858. transport of UDP-glucuronate and UMP (cytosol to Golgi apparatus) (MAR07204)
   UDP-glucuronate [cytosol] + UMP [Golgi apparatus] <=> UDP-glucuronate [Golgi apparatus] + UMP [cytosol]

1859. transport of UDP-N-acetyl-D-galactosamine and UMP (cytosol to Golgi apparatus) (MAR07433)
   UDP-N-acetyl-D-galactosamine [cytosol] + UMP [Golgi apparatus] <=> UDP-N-acetyl-D-galactosamine [Golgi apparatus] + UMP [cytosol]
   Genes: SLC35A2

1860. transport of UDP-N-acetylglucosamine and UMP (cytosol to Golgi apparatus) (MAR07434)
   UDP-N-acetylglucosamine [cytosol] + UMP [Golgi apparatus] <=> UDP-N-acetylglucosamine [Golgi apparatus] + UMP [cytosol]
   Genes: SLC35D2

1861. transport of UMP (cytosol to lysosome) (MAR07715)
   UMP [cytosol] <=> UMP [lysosome]

1862. transport of UDP-N-acetyl-D-galactosamine (cytosol to endoplasmic reticulum) (MAR08369)
   UDP-N-acetyl-D-galactosamine [cytosol] + UMP [endoplasmic reticulum] <=> UDP-N-acetyl-D-galactosamine [endoplasmic reticulum] + UMP [cytosol]
   Genes: SLC35D1

1863. transport of UDP-glucose and UMP (cytosol to Golgi apparatus) (MAR08857)
   UDP-glucose [cytosol] + UMP [Golgi apparatus] <=> UDP-glucose [Golgi apparatus] + UMP [cytosol]
   Genes: SLC35D2

1864. transport of UMP (cytosol to endoplasmic reticulum) (MAR08859)
   UMP [cytosol] <=> UMP [endoplasmic reticulum]

1865. transport of UDP-N-acetylglucosamine and UMP (cytosol to endoplasmic reticulum) (MAR04881)
   UDP-N-acetylglucosamine [cytosol] + UMP [endoplasmic reticulum] => UDP-N-acetylglucosamine [endoplasmic reticulum] + UMP [cytosol]
   Genes: SLC35D2
   Evidence: PMID 12759756, 17466261, 9759482

1866. transport of UDP-galactose and UMP (cytosol to endoplasmic reticulum) (MAR06385)
   UDP-galactose [cytosol] + UMP [endoplasmic reticulum] => UDP-galactose [endoplasmic reticulum] + UMP [cytosol]
   Genes: SLC35A2
   Evidence: PMID 12759756

1867. Transport of IMP (MAR09838)
   IMP [extracellular] <=> IMP [cytosol]

1868. transport of IDP (cytosol to nucleus) (MAR08909)
   IDP [cytosol] <=> IDP [nucleus]

1869. transport of ITP (cytosol to nucleus) (MAR07795)
   ITP [cytosol] <=> ITP [nucleus]

1870. transport of ITP (cytosol to extracellular) (MAR07898)
   ITP [cytosol] <=> ITP [extracellular]

1871. transport of dGMP (cytosol to lysosome) (MAR08492)
   dGMP [cytosol] <=> dGMP [lysosome]

1872. transport of dGMP (cytosol to nucleus) (MAR13085)
   dGMP [cytosol] <=> dGMP [nucleus]

1873. transport of dGTP (cytosol to nucleus) (MAR07862)
   dGTP [cytosol] <=> dGTP [nucleus]

1874. transport of GMP (cytosol to Golgi apparatus) (MAR07331)
   GMP [cytosol] <=> GMP [Golgi apparatus]

1875. transport of GDP-L-fucose and GMP (cytosol to Golgi apparatus) (MAR07733)
   GDP-L-fucose [cytosol] + GMP [Golgi apparatus] <=> GDP-L-fucose [Golgi apparatus] + GMP [cytosol]
   Genes: SLC35C1

1876. transport of GMP (cytosol to lysosome) (MAR07727)
   GMP [cytosol] <=> GMP [lysosome]

1877. transport of GMP (cytosol to nucleus) (MAR08894)
   GMP [cytosol] <=> GMP [nucleus]

1878. transport of dCMP (cytosol to lysosome) (MAR08490)
   dCMP [cytosol] <=> dCMP [lysosome]

1879. Transport of dCMP (MAR09824)
   dCMP [extracellular] <=> dCMP [cytosol]

1880. DCMPtm (MAR13075)
   dCMP [mitochondria] <=> dCMP [cytosol]

1881. transport of dCTP (cytosol to nucleus) (MAR07860)
   dCTP [cytosol] <=> dCTP [nucleus]

1882. alpha-D-Glucose 6-phosphate ketol-isomerase (MAR04856)
   glucose-6-phosphate [cytosol] <=> glucose-6-phosphate [endoplasmic reticulum]
   Genes: SLC37A4
   Evidence: PMID 11879177, 12062448

1883. transport of malonate (cytosol to mitochondria) (MAR04870)
   malonate [cytosol] + Pi [mitochondria] => malonate [mitochondria] + Pi [cytosol]
   Genes: SLC25A10
   Evidence: PMID 14598172, 10585886, 4424886, 4441366, 5099217, 8329439

1884. transport of NH3 (cytosol to extracellular) (MAR04873)
   NH3 [cytosol] <=> NH3 [extracellular]
   Genes: RHAG or RHBG or RHCG
   Evidence: PMID 3888072, 24077989

1885. transport of NH3 (cytosol to mitochondria) (MAR04874)
   NH3 [cytosol] <=> NH3 [mitochondria]
   Evidence: PMID 3888072, 3735402, 20132793, 34292591
   Note: NH3 permeates lipid bilayers (PMID:3735402); mitochondrial AQP8 facilitates it in liver (PMID:20132793, PMID:34292591) but is absent from e.g. brain mitochondria, so the reaction is kept as spontaneous diffusion without a GPR.

1886. transport of ribose-5-phosphate (cytosol to endoplasmic reticulum) (MAR04876)
   ribose-5-phosphate [cytosol] <=> ribose-5-phosphate [endoplasmic reticulum]

1887. transport of ribulose-5-phosphate (cytosol to endoplasmic reticulum) (MAR04877)
   ribulose-5-phosphate [cytosol] <=> ribulose-5-phosphate [endoplasmic reticulum]
   Evidence: PMID 16756494

1888. transport of uracil (cytosol to extracellular) (MAR04882)
   uracil [cytosol] <=> uracil [extracellular]
   Genes: SLC29A2
   Evidence: PMID 12838422, 168203, 3728675, 8438778, 12006583, 14747464, 16595656, 17187757, 17279066, 6778226, 7479738, 7419607, 1260500

1889. transport of H2O (cytosol to endoplasmic reticulum) (MAR04883)
   H2O [cytosol] <=> H2O [endoplasmic reticulum]
   Evidence: PMID 3888072, 4684694

1890. transport of H2O (cytosol to extracellular) (MAR04885)
   H2O [cytosol] <=> H2O [extracellular]
   Genes: AQP6 or SLC5A1 or AQP8 or AQP10 or AQP5 or AQP7 or AQP3 or AQP2 or AQP4 or AQP1
   Evidence: PMID 3888072, 4684694

1891. transport of H2O (cytosol to lysosome) (MAR04887)
   H2O [cytosol] => H2O [lysosome]
   Evidence: PMID 3888072, 4684694

1892. transport of H2O (cytosol to mitochondria) (MAR04888)
   H2O [cytosol] <=> H2O [mitochondria]
   Genes: AQP8
   Evidence: PMID 3888072, 4684694

1893. transport of H2O (cytosol to peroxisome) (MAR04890)
   H2O [cytosol] <=> H2O [peroxisome]
   Evidence: PMID 3888072, 4684694

1894. transport of H2O (cytosol to Golgi apparatus) (MAR04892)
   H2O [cytosol] <=> H2O [Golgi apparatus]

1895. transport of H2O (cytosol to nucleus) (MAR04893)
   H2O [cytosol] <=> H2O [nucleus]

1896. transport of O2 (cytosol to endoplasmic reticulum) (MAR04894)
   O2 [cytosol] <=> O2 [endoplasmic reticulum]

1897. transport of O2 (cytosol to extracellular) (MAR04896)
   O2 [cytosol] <=> O2 [extracellular]

1898. transport of O2 (cytosol to mitochondria) (MAR04898)
   O2 [cytosol] <=> O2 [mitochondria]

1899. transport of O2 (cytosol to peroxisome) (MAR04900)
   O2 [cytosol] <=> O2 [peroxisome]

1900. transport of O2 (cytosol to Golgi apparatus) (MAR04902)
   O2 [cytosol] <=> O2 [Golgi apparatus]

1901. transport of O2 (cytosol to lysosome) (MAR04903)
   O2 [cytosol] <=> O2 [lysosome]

1902. transport of O2 (cytosol to nucleus) (MAR04904)
   O2 [cytosol] <=> O2 [nucleus]

1903. transport of ATP and Pi (cytosol to mitochondria) (MAR04905)
   ATP [cytosol] + Pi [mitochondria] => ATP [mitochondria] + Pi [cytosol]
   Evidence: PMID 8132483

1904. ATP:ADP phosphatransferase (MAR04906)
   ADP [endoplasmic reticulum] + ATP [cytosol] => ADP [cytosol] + ATP [endoplasmic reticulum]
   Genes: NME3 or NME4 or NME7 or AK9 or NME6 or NME1 or NME2
   Evidence: PMID 1459, 18406340, 8132483, 14598172

1905. ATP:ADP phosphatransferase (MAR04907)
   ADP [lysosome] + ATP [cytosol] => ADP [cytosol] + ATP [lysosome]
   Genes: NME3 or NME4 or NME7 or AK9 or NME6 or NME1 or NME2
   Evidence: PMID 1459, 18406340, 8132483, 14598172

1906. ATP:ADP phosphatransferase (MAR04908)
   ADP [cytosol] + ATP [peroxisome] <=> ADP [peroxisome] + ATP [cytosol]
   Genes: NME3 or NME4 or NME7 or AK9 or NME6 or NME1 or NME2
   Evidence: PMID 1459, 18406340, 8132483, 14598172

1907. transport of Na+ and Pi (cytosol to extracellular) (MAR04910)
   3 Na+ [extracellular] + Pi [extracellular] => 3 Na+ [cytosol] + Pi [cytosol]
   Genes: SLC17A2 or SLC17A3 or SLC17A1 or SLC34A1 or SLC17A4 or SLC34A2 or SLC20A1 or SLC20A2
   Evidence: PMID 12750889, 12759754, 12806205, 12811560

1908. transport of Na+ and Pi (cytosol to extracellular) (MAR04912)
   2 Na+ [extracellular] + Pi [extracellular] => 2 Na+ [cytosol] + Pi [cytosol]
   Genes: SLC20A1 or SLC20A2 or SLC34A3

1909. transport of CoA (cytosol to endoplasmic reticulum) (MAR04913)
   CoA [cytosol] <=> CoA [endoplasmic reticulum]
   Evidence: PMID 14598172

1910. transport of CoA (cytosol to mitochondria) (MAR04914)
   CoA [cytosol] <=> CoA [mitochondria]
   Genes: SLC25A16 or SLC25A42
   Evidence: PMID 14598172, 19429682

1911. transport of CoA (cytosol to nucleus) (MAR04916)
   CoA [cytosol] <=> CoA [nucleus]
   Evidence: PMID 14598172

1912. transport of CO2 (cytosol to endoplasmic reticulum) (MAR04917)
   CO2 [cytosol] <=> CO2 [endoplasmic reticulum]
   Evidence: PMID 3888072, 911815

1913. transport of CO2 (cytosol to extracellular) (MAR04919)
   CO2 [cytosol] <=> CO2 [extracellular]
   Evidence: PMID 3888072, 911815

1914. transport of CO2 (cytosol to mitochondria) (MAR04922)
   CO2 [cytosol] <=> CO2 [mitochondria]
   Evidence: PMID 3888072, 911815

1915. transport of CO2 (cytosol to peroxisome) (MAR04924)
   CO2 [cytosol] <=> CO2 [peroxisome]
   Evidence: PMID 3888072, 911815

1916. transport of CMP (cytosol to endoplasmic reticulum) (MAR04941)
   CMP [cytosol] <=> CMP [endoplasmic reticulum]
   Evidence: PMID 7325681

1917. transport of formyl-CoA (cytosol to peroxisome) (MAR04945)
   formyl-CoA [cytosol] <=> formyl-CoA [peroxisome]
   Evidence: PMID 11300510, 16171773, 18288723, 3768436, 911815

1918. transport of acetaldehyde (cytosol to extracellular) (MAR04948)
   acetaldehyde [cytosol] <=> acetaldehyde [extracellular]

1919. transport of urea (cytosol to extracellular) (MAR04949)
   urea [cytosol] <=> urea [extracellular]
   Genes: AQP9 or SLC14A2 or SLC14A1
   Evidence: PMID 10505683, 10747366, 11546670, 12571750, 12856182, 8514890, 9124577

1920. transport of urea (cytosol to extracellular) (MAR08861)
   H2O [cytosol] + urea [cytosol] <=> H2O [extracellular] + urea [extracellular]
   Genes: SLC14A2 or SLC14A1

1921. transport of urea (cytosol to mitochondria) (MAR04951)
   urea [cytosol] <=> urea [mitochondria]
   Genes: AQP9
   Evidence: PMID 10505683, 10747366, 11546670, 12571750, 12856182, 8514890, 9124577

1922. transport of disialyl-T antigen (cytosol to Golgi apparatus) (MAR04955)
   disialyl-T antigen [Golgi apparatus] => disialyl-T antigen [cytosol]

1923. transport of disialyl-T antigen (cytosol to extracellular) (MAR07173)
   disialyl-T antigen [cytosol] <=> disialyl-T antigen [extracellular]

1924. transport of N-acetylglucosamine (lysosome to endoplasmic reticulum) (MAR04961)
   N-acetylglucosamine [lysosome] <=> N-acetylglucosamine [endoplasmic reticulum]
   Evidence: PMID 3988731, 6706970, 7050120

1925. transport of N-acetylglucosamine (cytosol to endoplasmic reticulum) (MAR04960)
   N-acetylglucosamine [cytosol] <=> N-acetylglucosamine [endoplasmic reticulum]
   Evidence: PMID 3988731, 6706970, 7050120

1926. transport of N-acetylglucosamine (cytosol to lysosome) (MAR04962)
   N-acetylglucosamine [lysosome] => N-acetylglucosamine [cytosol]
   Evidence: PMID 3988731, 6706970, 7050120

1927. transport of nicotinamide (cytosol to extracellular) (MAR04969)
   nicotinamide [cytosol] <=> nicotinamide [extracellular]
   Evidence: PMID 17928533

1928. transport of thymine (cytosol to mitochondria) (MAR04979)
   thymine [cytosol] => thymine [mitochondria]
   Evidence: PMID 12838422, 168203, 3728675, 8438778, 12006583, 14747464, 16595656, 17187757, 17279066, 6778226, 7479738, 7419607, 1260500

1929. transport of thymine (cytosol to extracellular) (MAR04980)
   thymine [cytosol] <=> thymine [extracellular]
   Genes: SLC29A2
   Evidence: PMID 12838422, 168203, 3728675, 8438778, 12006583, 14747464, 16595656, 17187757, 17279066, 6778226, 7479738, 7419607, 1260500

1930. transport of sarcosine (cytosol to extracellular) (MAR04982)
   sarcosine [cytosol] <=> sarcosine [extracellular]
   Evidence: PMID 11004451, 4684694, 5096515, 7388024

1931. transport of guanine (cytosol to extracellular) (MAR04985)
   guanine [cytosol] <=> guanine [extracellular]
   Genes: SLC29A2
   Evidence: PMID 12838422, 168203, 3728675, 8438778, 12006583, 14747464, 16595656, 17187757, 17279066, 6778226, 7479738, 7419607, 1260500

1932. transport of H2S (cytosol to extracellular) (MAR04990)
   H2S [cytosol] <=> H2S [extracellular]

1933. transport of pyridoxine (cytosol to extracellular) (MAR04993)
   pyridoxine [cytosol] <=> pyridoxine [extracellular]
   Evidence: PMID 14977409

1934. transport of spermidine (cytosol to extracellular) (MAR04994)
   spermidine [cytosol] <=> spermidine [extracellular]
   Genes: SLC22A1
   Evidence: PMID 1526979

1935. transport of glucosamine (cytosol to extracellular) (MAR04996)
   glucosamine [extracellular] => glucosamine [cytosol]
   Genes: SLC2A1 or SLC2A4
   Evidence: PMID 12750891

1936. transport of dGMP (cytosol to mitochondria) (MAR04998)
   dGMP [mitochondria] => dGMP [cytosol]

1937. transport of ethanol (cytosol to extracellular) (MAR05000)
   ethanol [cytosol] <=> ethanol [extracellular]

1938. transport of ribitol (cytosol to extracellular) (MAR05002)
   ribitol [cytosol] <=> ribitol [extracellular]
   Evidence: PMID 15234337

1939. transport of bilirubin (cytosol to extracellular) (MAR05005)
   bilirubin [extracellular] + Na+ [extracellular] => bilirubin [cytosol] + Na+ [cytosol]
   Genes: CP
   Evidence: PMID 11023036, 1554704, 18021224, 4553030, 8725559

1940. transport of NO (cytosol to extracellular) (MAR05009)
   NO [cytosol] <=> NO [extracellular]

1941. transport of pyridoxamine (cytosol to extracellular) (MAR05010)
   pyridoxamine [cytosol] <=> pyridoxamine [extracellular]
   Evidence: PMID 14977409

1942. transport of methylglyoxal (cytosol to extracellular) (MAR05011)
   methylglyoxal [cytosol] <=> methylglyoxal [extracellular]

1943. transport of N-acetyl-D-mannosamine (extracellular to endoplasmic reticulum) (MAR05012)
   N-acetyl-D-mannosamine [endoplasmic reticulum] => N-acetyl-D-mannosamine [extracellular]

1944. transport of dihydrothymine (cytosol to mitochondria) (MAR05014)
   dihydrothymine [mitochondria] => dihydrothymine [cytosol]
   Evidence: PMID 1260500

1945. Transport of 5, 6-Dihydrothymine, Sodium Symport (MAR09981), EC 3.1.1.4
   dihydrothymine [cytosol] + Na+ [cytosol] <=> dihydrothymine [extracellular] + Na+ [extracellular]

1946. Transport of 5, 6-Dihydrothymine, Diffusion (MAR09982), EC 3.1.1.4
   dihydrothymine [cytosol] <=> dihydrothymine [extracellular]

1947. transport of D-3-amino-isobutanoate (cytosol to extracellular) (MAR05020)
   D-3-amino-isobutanoate [cytosol] => D-3-amino-isobutanoate [extracellular]

1948. transport of NH4+ (cytosol to mitochondria) (MAR05022)
   NH4+ [cytosol] <=> NH4+ [mitochondria]
   Genes: RHAG or RHBG or RHCG

1949. transport of NH4+ (cytosol to extracellular) (MAR05023)
   NH4+ [cytosol] <=> NH4+ [extracellular]
   Genes: RHAG

1950. transport of guanosine (cytosol to mitochondria) (MAR05036)
   guanosine [mitochondria] => guanosine [cytosol]
   Genes: SLC29A1
   Evidence: PMID 12838422, 12006583, 14747464, 16595656, 17187757, 17279066, 7479738

1951. transport of guanosine (cytosol to extracellular) (MAR05037)
   guanosine [cytosol] <=> guanosine [extracellular]
   Genes: SLC29A1 or SLC29A2
   Evidence: PMID 12838422, 12006583, 14747464, 16595656, 17187757, 17279066, 7479738

1952. transport of guanosine (cytosol to extracellular) (MAR05129)
   guanosine [extracellular] + Na+ [extracellular] => guanosine [cytosol] + Na+ [cytosol]
   Genes: SLC28A2 or SLC28A3
   Evidence: PMID 12856181, 10772724

1953. transport of guanosine (cytosol to lysosome) (MAR07729)
   guanosine [cytosol] <=> guanosine [lysosome]
   Genes: SLC29A3

1954. Guanosine Transport in via Proton Symport Reversible (MAR09889)
   guanosine [extracellular] + H+ [extracellular] <=> guanosine [cytosol] + H+ [cytosol]
   Genes: SLC28A3

1955. transport of guanosine (cytosol to extracellular) (MAR06360)
   guanosine [extracellular] + 2 Na+ [extracellular] => guanosine [cytosol] + 2 Na+ [cytosol]
   Genes: SLC28A3
   Evidence: PMID 12856181

1956. transport of H+ and Pi (inner mitochondria to mitochondria) (MAR05043)
   H+ [inner mitochondria] + Pi [cytosol] => H+ [mitochondria] + Pi [mitochondria]
   Genes: SLC25A3
   Evidence: PMID 14598172, 18406340, 2670944, 8132483

1957. transport of Pi (cytosol to lysosome) (MAR05047)
   Pi [lysosome] => Pi [cytosol]
   Evidence: PMID 8691743

1958. transport of arginine (cytosol to lysosome) (MAR05048)
   arginine [lysosome] => arginine [cytosol]
   Evidence: PMID 17466261, 7718542, 10049700, 10072483, 10391915, 10574970, 11004451, 11311135, 11389679, 11557028, 11564694, 11742812, 11827462, 12117417, 12824232, 14574404, 14770310, 7690540, 9751058, 9759917, 12883891, 16288981, 1904693, 4424190, 6432599, 9868191, 15465786, 16082501

1959. transport of asparagine (cytosol to lysosome) (MAR05049)
   asparagine [lysosome] => asparagine [cytosol]
   Genes: SLC36A1
   Evidence: PMID 11452978

1960. transport of aspartate (cytosol to lysosome) (MAR05050)
   aspartate [lysosome] => aspartate [cytosol]
   Genes: SLC36A1

1961. transport of cysteine (cytosol to lysosome) (MAR05051)
   cysteine [lysosome] => cysteine [cytosol]
   Evidence: PMID 911815

1962. transport of glutamine (cytosol to lysosome) (MAR05052)
   glutamine [lysosome] => glutamine [cytosol]
   Genes: SLC36A1
   Evidence: PMID 11311135, 11742806, 15280038, 16785209, 9829974

1963. transport of glycine (cytosol to lysosome) (MAR05053)
   glycine [lysosome] => glycine [cytosol]
   Genes: SLC36A1
   Evidence: PMID 16171773, 911815

1964. transport of histidine (cytosol to lysosome) (MAR05054)
   histidine [lysosome] => histidine [cytosol]
   Genes: SLC36A1
   Evidence: PMID 14770310, 11004451, 15465786, 16082501, 17466261, 7718542, 10049700, 10072483, 10391915, 10574970, 11311135, 11389679, 11557028, 11564694, 11742812, 11827462, 12117417, 12824232, 14574404, 7690540, 9751058, 9759917, 12883891, 16288981, 1904693, 4424190, 6432599, 9868191

1965. transport of leucine (cytosol to lysosome) (MAR05055)
   leucine [lysosome] => leucine [cytosol]
   Genes: SLC36A1
   Evidence: PMID 911815, 12930836, 16288981

1966. transport of lysine (cytosol to lysosome) (MAR05056)
   lysine [lysosome] => lysine [cytosol]
   Genes: SLC36A1
   Evidence: PMID 17466261, 7718542, 10049700, 10072483, 10391915, 10574970, 11004451, 11311135, 11389679, 11557028, 11564694, 11742812, 11827462, 12117417, 12824232, 14574404, 14770310, 7690540, 9751058, 9759917, 12883891, 16288981, 1904693, 4424190, 6432599, 9868191, 15465786, 16082501

1967. transport of methionine (cytosol to lysosome) (MAR05057)
   methionine [lysosome] => methionine [cytosol]
   Evidence: PMID 12930836, 16288981, 911815, 10049700, 10574970, 11389679, 11557028, 11564694, 12824232, 14574404

1968. transport of phenylalanine (cytosol to lysosome) (MAR05058)
   phenylalanine [lysosome] => phenylalanine [cytosol]
   Genes: SLC36A1
   Evidence: PMID 10049700, 10574970, 11389679, 11557028, 11564694, 12824232, 14574404

1969. transport of proline (cytosol to lysosome) (MAR05059)
   proline [lysosome] => proline [cytosol]
   Genes: SLC36A1
   Evidence: PMID 11004451, 911815

1970. transport of serine (cytosol to lysosome) (MAR05060)
   serine [lysosome] => serine [cytosol]
   Genes: SLC36A1
   Evidence: PMID 11004451, 911815

1971. transport of tryptophan (cytosol to lysosome) (MAR05061)
   tryptophan [lysosome] => tryptophan [cytosol]
   Genes: SLC36A1

1972. transport of tyrosine (cytosol to lysosome) (MAR05062)
   tyrosine [lysosome] => tyrosine [cytosol]
   Genes: OCA2
   Evidence: PMID 12930836, 16288981, 911815, 10049700, 10574970, 11389679, 11557028, 11564694, 12824232, 14574404

1973. transport of valine (cytosol to lysosome) (MAR05063)
   valine [lysosome] => valine [cytosol]
   Genes: SLC36A1

1974. transport of alanine (cytosol to lysosome) (MAR05064)
   alanine [lysosome] => alanine [cytosol]
   Genes: SLC36A1
   Evidence: PMID 4684694, 911815

1975. transport of isoleucine (cytosol to lysosome) (MAR05065)
   isoleucine [lysosome] => isoleucine [cytosol]
   Genes: SLC36A1
   Evidence: PMID 11004451, 11078698, 11311135, 11742806, 16785209, 911815

1976. transport of threonine (cytosol to lysosome) (MAR05066)
   threonine [lysosome] => threonine [cytosol]
   Evidence: PMID 911815

1977. transport of glutamate (cytosol to lysosome) (MAR05067)
   glutamate [lysosome] => glutamate [cytosol]
   Genes: SLC36A1

1978. transport of albumin (cytosol to extracellular) (MAR05198)
   albumin [cytosol] <=> albumin [extracellular]
   Evidence: PMID 15843442, 2396980, 3578517, 9160046

1979. transport of albumin (extracellular to lysosome) (MAR05197)
   albumin [extracellular] => albumin [lysosome]
   Evidence: PMID 15843442, 2396980, 3578517, 9160046

1980. transport of antichymotrypsin (cytosol to extracellular) (MAR05200)
   antichymotrypsin [cytosol] <=> antichymotrypsin [extracellular]

1981. transport of antichymotrypsin (extracellular to lysosome) (MAR05199)
   antichymotrypsin [extracellular] => antichymotrypsin [lysosome]

1982. transport of antitrypsin (cytosol to extracellular) (MAR05202)
   antitrypsin [cytosol] <=> antitrypsin [extracellular]
   Evidence: PMID 12023832, 15843442, 2396980, 3578517, 7544533, 9160046

1983. transport of antitrypsin (extracellular to lysosome) (MAR05201)
   antitrypsin [extracellular] => antitrypsin [lysosome]
   Evidence: PMID 12023832, 15843442, 2396980, 3578517, 7544533, 9160046

1984. transport of apoB100 (cytosol to endoplasmic reticulum) (MAR05203)
   apoB100 [cytosol] => apoB100 [endoplasmic reticulum]
   Evidence: PMID 12006608

1985. transport of apoA1 (cytosol to endoplasmic reticulum) (MAR05205)
   apoA1 [cytosol] => apoA1 [endoplasmic reticulum]
   Evidence: PMID 12006608

1986. transport of apoA1 (cytosol to extracellular) (MAR05206)
   apoA1 [cytosol] <=> apoA1 [extracellular]
   Evidence: PMID 15976321, 16680030

1987. transport of apoA1 (extracellular to lysosome) (MAR05204)
   apoA1 [extracellular] => apoA1 [lysosome]
   Evidence: PMID 12006608

1988. transport of apoC1 (cytosol to endoplasmic reticulum) (MAR05207)
   apoC1 [cytosol] => apoC1 [endoplasmic reticulum]
   Evidence: PMID 12006608

1989. transport of apoC2 (cytosol to endoplasmic reticulum) (MAR05209)
   apoC2 [cytosol] => apoC2 [endoplasmic reticulum]
   Evidence: PMID 12006608

1990. transport of apoC3 (cytosol to endoplasmic reticulum) (MAR05210)
   apoC3 [cytosol] => apoC3 [endoplasmic reticulum]
   Evidence: PMID 12006608

1991. transport of apoE (cytosol to endoplasmic reticulum) (MAR05211)
   apoE [cytosol] => apoE [endoplasmic reticulum]
   Evidence: PMID 12006608

1992. transport of fibrinogen (cytosol to extracellular) (MAR05213)
   fibrinogen [cytosol] <=> fibrinogen [extracellular]
   Evidence: PMID 10766195, 11460506, 18676163, 2695254

1993. transport of fibrinogen (extracellular to lysosome) (MAR05212)
   fibrinogen [extracellular] => fibrinogen [lysosome]
   Evidence: PMID 10766195, 11460506, 18676163, 2695254

1994. transport of haptoglobin (cytosol to extracellular) (MAR05215)
   haptoglobin [cytosol] <=> haptoglobin [extracellular]

1995. transport of haptoglobin (extracellular to lysosome) (MAR05214)
   haptoglobin [extracellular] => haptoglobin [lysosome]

1996. transport of plasminogen (cytosol to extracellular) (MAR05216)
   plasminogen [cytosol] <=> plasminogen [extracellular]

1997. transport of plasminogen (extracellular to lysosome) (MAR05217)
   plasminogen [extracellular] => plasminogen [lysosome]

1998. transport of prothrombin (cytosol to extracellular) (MAR05219)
   prothrombin [cytosol] <=> prothrombin [extracellular]

1999. transport of prothrombin (extracellular to lysosome) (MAR05218)
   prothrombin [extracellular] => prothrombin [lysosome]

2000. transport of [apotransferin] (cytosol to extracellular) (MAR05221)
   MAM00186c [cytosol] <=> MAM00186e [extracellular]

2001. transport of [apotransferin] (extracellular to lysosome) (MAR05220)
   MAM00186e [extracellular] => MAM00186l [lysosome]

2002. transport of mitoApo-[ACP] (cytosol to mitochondria) (MAR05222)
   mitoApo-[ACP] [cytosol] => mitoApo-[ACP] [mitochondria]

2003. transport of mitothioredoxin (cytosol to mitochondria) (MAR05223)
   mitothioredoxin [cytosol] => mitothioredoxin [mitochondria]

2004. transport of STAR (cytosol to mitochondria) (MAR05225)
   STAR [mitochondria] => STAR [cytosol]

2005. transport of STAR (cytosol to lysosome) (MAR05224)
   STAR [cytosol] => STAR [lysosome]

2006. transport of GM2A (cytosol to lysosome) (MAR05226)
   GM2A [cytosol] => GM2A [lysosome]

2007. transport of apocytochrome-C (cytosol to mitochondria) (MAR05227)
   apocytochrome-C [cytosol] <=> apocytochrome-C [mitochondria]

2008. transport of apocytochrome-C (cytosol to lysosome) (MAR05228)
   apocytochrome-C [cytosol] => apocytochrome-C [lysosome]

2009. transport of LPL (cytosol to lysosome) (MAR05230)
   LPL [cytosol] => LPL [lysosome]

2010. transport of LPL (cytosol to extracellular) (MAR05231)
   LPL [cytosol] <=> LPL [extracellular]

2011. transport of HDL remnant (extracellular to lysosome) (MAR05232)
   HDL remnant [extracellular] => HDL remnant [lysosome]

2012. transport of HDL (extracellular to endoplasmic reticulum) (MAR05236)
   HDL [endoplasmic reticulum] => HDL [extracellular]

2013. transport of LDL remnant (extracellular to lysosome) (MAR05237)
   LDL remnant [extracellular] => LDL remnant [lysosome]

2014. transport of LDL (extracellular to endoplasmic reticulum) (MAR05240)
   LDL [endoplasmic reticulum] => LDL [extracellular]

2015. transport of VLDL (extracellular to endoplasmic reticulum) (MAR05245)
   VLDL [endoplasmic reticulum] => VLDL [extracellular]

2016. lipoprotein lipase (VLDL) (MAR00006), EC 3.1.1.34, 3.1.1.23
   VLDL => 10385 TAG-VLDL pool + VLDL remnant  (extracellular)
   Genes: MGLL or ABHD12 or SDC1 or ABHD6 or LPL or GPIHBP1

2017. triacylglycerol acylhydrolase (MAR00007), EC 3.1.1.34
   H2O + TAG-VLDL pool => 1,2-diacylglycerol-VLDL pool + fatty acid-VLDL pool  (extracellular)
   Genes: LPL

2018. 1,2-diacyl-sn-glycerol acylhydrolase (MAR00008), EC 3.1.1.34
   1,2-diacylglycerol-VLDL pool + H2O => 1-acylglycerol-VLDL pool + fatty acid-VLDL pool  (extracellular)
   Genes: LPL

2019. transport of 1-acylglycerol-VLDL pool (cytosol to extracellular) (MAR00009)
   1-acylglycerol-VLDL pool [extracellular] => 1-acylglycerol-VLDL pool [cytosol]

2020. Triacylglycerol Transport (MAR01728), EC 3.1.6.2
   TAG-VLDL pool [extracellular] <=> TAG-VLDL pool [cytosol]

2021. TAG-VLDL pool transport (Cytosol to Endoplasmic reticulum) (MAR10041)
   TAG-VLDL pool [cytosol] <=> TAG-VLDL pool [endoplasmic reticulum]

2022. transport of VLDL remnant (extracellular to lysosome) (MAR05241)
   VLDL remnant [extracellular] => VLDL remnant [lysosome]
   Genes: LDLR

2023. transport of chylomicron remnant (extracellular to lysosome) (MAR05246)
   chylomicron remnant [extracellular] => chylomicron remnant [lysosome]
   Genes: LDLR

2024. transport of TAG-LD pool (lysosome to endoplasmic reticulum) (MAR05248)
   TAG-LD pool [lysosome] => TAG-LD pool [endoplasmic reticulum]
   Evidence: PMID 10856719

2025. transport of PI pool (lysosome to endoplasmic reticulum) (MAR05250)
   PI pool [lysosome] => PI pool [endoplasmic reticulum]

2026. transport of PC-LD pool (lysosome to endoplasmic reticulum) (MAR05251)
   PC-LD pool [lysosome] => PC-LD pool [endoplasmic reticulum]

2027. transport of PE-LD pool (lysosome to endoplasmic reticulum) (MAR05252)
   PE-LD pool [lysosome] => PE-LD pool [endoplasmic reticulum]

2028. Transport of Lysophosphatidylethanolamine (MAR07178)
   2 PE-LD pool [cytosol] <=> 2 PE-LD pool [endoplasmic reticulum]
   Genes: FABP1
   Evidence: PMID 9555061, 18511927, 9054409, 9082452, 19019918
   Note: https://doi.org/doi:10.7282/T3VX0GPX

2029. transport of PS-LD pool (lysosome to endoplasmic reticulum) (MAR05253)
   PS-LD pool [lysosome] => PS-LD pool [endoplasmic reticulum]

2030. transport of PS-LD pool (cytosol to endoplasmic reticulum) (MAR00466)
   PS-LD pool [cytosol] <=> PS-LD pool [endoplasmic reticulum]

2031. transport of 2-lysolecithin pool (lysosome to endoplasmic reticulum) (MAR05255)
   2-lysolecithin pool [lysosome] => 2-lysolecithin pool [endoplasmic reticulum]

2032. transport of methanol (cytosol to extracellular) (MAR05296)
   methanol [cytosol] <=> methanol [extracellular]

2033. transport of ATP (cytosol to extracellular) (MAR05303)
   ATP [cytosol] <=> ATP [extracellular]
   Evidence: PMID 10913128, 11147574, 11557556, 12269403, 14613890, 15210701, 15958381, 17124168, 179827, 18697206, 3031070, 3244197, 9305892

2034. transport of dTMP (cytosol to mitochondria) (MAR05304)
   dTMP [cytosol] <=> dTMP [mitochondria]
   Evidence: PMID 17124168

2035. transport of H+ and Pi (cytosol to endoplasmic reticulum) (MAR05342)
   H+ [cytosol] + Pi [cytosol] <=> H+ [endoplasmic reticulum] + Pi [endoplasmic reticulum]
   Genes: SLC17A7 or SLC17A3
   Evidence: PMID 8691743

2036. transport of H+ and Pi (cytosol to peroxisome) (MAR05344)
   H+ [cytosol] + Pi [cytosol] <=> H+ [peroxisome] + Pi [peroxisome]
   Evidence: PMID 8691743

2037. transport of PPi (cytosol to peroxisome) (MAR05346)
   PPi [cytosol] <=> PPi [peroxisome]
   Genes: PXMP2
   Evidence: PMID 3031070, 6253473, 19352492
   Note: PXMP2 forms a non-selective pore in the peroxisomal membrane; Pxmp2-/- mice keep part of this permeability (PMID:19352492)

2038. transport of PPi (cytosol to endoplasmic reticulum) (MAR05347)
   PPi [cytosol] <=> PPi [endoplasmic reticulum]
   Evidence: PMID 3031070, 6253473

2039. transport of CDP-choline (cytosol to endoplasmic reticulum) (MAR05354)
   CDP-choline [cytosol] <=> CDP-choline [endoplasmic reticulum]

2040. transport of propanoyl-CoA (cytosol to mitochondria) (MAR05361)
   propanoyl-CoA [cytosol] <=> propanoyl-CoA [mitochondria]

2041. transport of PPi (cytosol to nucleus) (MAR05422)
   PPi [cytosol] <=> PPi [nucleus]

2042. transport of CTP (cytosol to nucleus) (MAR05423)
   CTP [cytosol] <=> CTP [nucleus]

2043. transport of K+ and Na+ (cytosol to extracellular) (MAR05429)
   ATP [cytosol] + H2O [cytosol] + 2 K+ [extracellular] + 3 Na+ [cytosol] => ADP [cytosol] + H+ [cytosol] + 2 K+ [cytosol] + 3 Na+ [extracellular] + Pi [cytosol]
   Genes: (ATP1B4 and FXYD2 and ATP1A1) or (ATP1A2 and ATP1B2 and FXYD2) or (ATP1A2 and ATP1B3 and FXYD2) or (ATP1B4 and ATP1A3 and FXYD2) or (ATP1A3 and FXYD2 and ATP1B1) or (ATP1A3 and ATP1B2 and FXYD2) or (ATP1B3 and ATP1A3 and FXYD2) or (ATP1B4 and ATP1A4 and FXYD2) or (ATP1A4 and FXYD2 and ATP1B1) or (ATP1B2 and ATP1A4 and FXYD2) or (ATP1B3 and ATP1A4 and FXYD2) or (FXYD2 and ATP1B1 and ATP1A1) or (ATP1B2 and FXYD2 and ATP1A1) or (ATP1B3 and FXYD2 and ATP1A1) or (ATP1A2 and ATP1B4 and FXYD2) or (ATP1A2 and FXYD2 and ATP1B1)
   Evidence: PMID 2835623, 6258180

2044. transport of H+ and Na+ (cytosol to extracellular) (MAR05430)
   H+ [cytosol] + Na+ [extracellular] => H+ [extracellular] + Na+ [cytosol]
   Genes: SLC9A3 or SLC9A1 or SLC9A2 or SLC9A5 or SLC9A4 or SLC9A9

2045. transport of K+ (cytosol to extracellular) (MAR05433)
   K+ [cytosol] => K+ [extracellular]
   Genes: (ABCC8 and KCNJ8) or (ABCC9 and KCNJ8) or (ABCC8 and KCNJ11) or (ABCC9 and KCNJ11)

2046. transport of taurolithocholate (cytosol to extracellular) (MAR05435)
   2 Na+ [extracellular] + taurolithocholate [extracellular] => 2 Na+ [cytosol] + taurolithocholate [cytosol]
   Genes: SLC10A1 or SLC10A2
   Evidence: PMID 11076396, 11819755, 17404808, 6384004

2047. Transprot of Taurolithocholate, Peroxisomal (MAR11365)
   taurolithocholate [cytosol] <=> taurolithocholate [peroxisome]

2048. transport of glycolithocholate (cytosol to extracellular) (MAR05436)
   glycolithocholate [extracellular] + 2 Na+ [extracellular] => glycolithocholate [cytosol] + 2 Na+ [cytosol]
   Genes: SLC10A1 or SLC10A2
   Evidence: PMID 11076396, 11819755, 17404808, 6384004

2049. transport of tauroursodeoxycholate (cytosol to extracellular) (MAR05437)
   2 Na+ [extracellular] + tauroursodeoxycholate [extracellular] => 2 Na+ [cytosol] + tauroursodeoxycholate [cytosol]
   Genes: SLC10A1 or SLC10A2
   Evidence: PMID 11076396, 11819755, 17404808, 6384004

2050. transport of glycoursodeoxycholate (cytosol to extracellular) (MAR05438)
   glycoursodeoxycholate [extracellular] + 2 Na+ [extracellular] => glycoursodeoxycholate [cytosol] + 2 Na+ [cytosol]
   Genes: SLC10A1 or SLC10A2
   Evidence: PMID 11076396, 11819755, 17404808, 6384004

2051. transport of bilirubin (cytosol to extracellular) (MAR05440)
   bilirubin [extracellular] => bilirubin [cytosol]
   Evidence: PMID 12883891, 12856180, 11023036, 1554704, 18021224, 4553030, 793184, 8725559, 8781017, 12739169

2052. transport of GSH (cytosol to extracellular) (MAR05442)
   ATP [cytosol] + GSH [cytosol] + H2O [cytosol] => ADP [cytosol] + GSH [extracellular] + H+ [cytosol] + Pi [cytosol]
   Genes: ABCC5

2053. transport of glutathionyl-leukotriene C4 (cytosol to extracellular) (MAR05443)
   ATP [cytosol] + glutathionyl-leukotriene C4 [cytosol] + H2O [cytosol] => ADP [cytosol] + glutathionyl-leukotriene C4 [extracellular] + H+ [cytosol] + Pi [cytosol]
   Genes: ABCC5

2054. transport of S-glutathionyl-2-4-dinitrobenzene (cytosol to extracellular) (MAR05444)
   ATP [cytosol] + H2O [cytosol] + S-glutathionyl-2-4-dinitrobenzene [cytosol] => ADP [cytosol] + H+ [cytosol] + Pi [cytosol] + S-glutathionyl-2-4-dinitrobenzene [extracellular]
   Genes: ABCC5

2055. transport of S-glutathionyl-ethacrynic acid (cytosol to extracellular) (MAR05445)
   ATP [cytosol] + H2O [cytosol] + S-glutathionyl-ethacrynic acid [cytosol] => ADP [cytosol] + H+ [cytosol] + Pi [cytosol] + S-glutathionyl-ethacrynic acid [extracellular]
   Genes: ABCC5

2056. transport of Na+ (cytosol to peroxisome) (MAR05453)
   Na+ [cytosol] <=> Na+ [peroxisome]

2057. transport of citrate (cytosol to extracellular) (MAR05993)
   citrate [extracellular] + H+ [extracellular] => citrate [cytosol] + H+ [cytosol]

2058. transport of citrate (cytosol to extracellular) (MAR05994)
   citrate [extracellular] + Na+ [extracellular] => citrate [cytosol] + Na+ [cytosol]
   Genes: SLC13A2 or SLC13A5

2059. transport of citrate (cytosol to extracellular) (MAR05995)
   citrate [extracellular] + 2 Na+ [extracellular] => citrate [cytosol] + 2 Na+ [cytosol]
   Genes: SLC13A2

2060. transport of citrate (cytosol to extracellular) (MAR05996)
   citrate [extracellular] + 3 Na+ [extracellular] => citrate [cytosol] + 3 Na+ [cytosol]
   Genes: SLC13A3
   Evidence: PMID 12739168, 12915942

2061. transport of citrate (cytosol to extracellular) (MAR05997)
   citrate [extracellular] + 4 Na+ [extracellular] => citrate [cytosol] + 4 Na+ [cytosol]
   Genes: SLC13A5
   Evidence: PMID 12915942

2062. transport of Na+ and Pi (cytosol to extracellular) (MAR06057)
   Na+ [extracellular] + Pi [extracellular] => Na+ [cytosol] + Pi [cytosol]
   Genes: SLC17A1
   Evidence: PMID 12811560

2063. transport of prostaglandin F2alpha (cytosol to extracellular) (MAR06247)
   prostaglandin F2alpha [extracellular] => prostaglandin F2alpha [cytosol]
   Genes: SLC22A2 or SLCO2A1 or SLC22A1
   Evidence: PMID 12883891, 12856180, 11023036, 1554704, 18021224, 4553030, 793184, 8725559, 8781017, 12739169

2064. transport of prostaglandin D2 (cytosol to extracellular) (MAR06266)
   prostaglandin D2 [extracellular] => prostaglandin D2 [cytosol]
   Genes: SLCO2A1
   Evidence: PMID 12883891, 12856180, 11023036, 1554704, 18021224, 4553030, 793184, 8725559, 8781017, 12739169

2065. ATP:ADP phosphatransferase (MAR06328)
   ADP [cytosol] + ATP [mitochondria] <=> ADP [mitochondria] + ATP [cytosol]
   Genes: SLC25A5 or SLC25A4 or SLC25A6
   Evidence: PMID 1459, 18406340, 8132483, 14598172

2066. transport of glucose-6-phosphate (cytosol to endoplasmic reticulum) (MAR06386)
   glucose-6-phosphate [cytosol] + Pi [endoplasmic reticulum] => glucose-6-phosphate [endoplasmic reticulum] + Pi [cytosol]
   Genes: SLC37A4
   Evidence: PMID 12811562

2067. transport of Na+ and Pi (cytosol to endoplasmic reticulum) (MAR06387)
   Na+ [cytosol] + Pi [cytosol] <=> Na+ [endoplasmic reticulum] + Pi [endoplasmic reticulum]
   Evidence: PMID 17466261

2068. transport of Pi and PPi (cytosol to endoplasmic reticulum) (MAR06388)
   Pi [endoplasmic reticulum] + PPi [cytosol] <=> Pi [cytosol] + PPi [endoplasmic reticulum]
   Evidence: PMID 8691743

2069. transport of alpha-tocotrienol (cytosol to extracellular) (MAR06424)
   alpha-tocotrienol [cytosol] <=> alpha-tocotrienol [extracellular]

2070. transport of alpha-tocotrienol (cytosol to endoplasmic reticulum) (MAR06425)
   alpha-tocotrienol [cytosol] <=> alpha-tocotrienol [endoplasmic reticulum]

2071. transport of 13-carboxy-alpha-tocotrienol (cytosol to endoplasmic reticulum) (MAR06430)
   13-carboxy-alpha-tocotrienol [endoplasmic reticulum] => 13-carboxy-alpha-tocotrienol [cytosol]

2072. transport of 13-carboxy-alpha-tocotrienol (cytosol to mitochondria) (MAR06431)
   13-carboxy-alpha-tocotrienol [cytosol] => 13-carboxy-alpha-tocotrienol [mitochondria]

2073. transport of 3-carboxy-alpha-chromanol (cytosol to mitochondria) (MAR06438)
   3-carboxy-alpha-chromanol [cytosol] <=> 3-carboxy-alpha-chromanol [mitochondria]